thioredoxin pathway in Ostreococcus sp. 'lucimarinus'
Subsystem of Ostreococcus_'lucimarinus'_SEED_model (dengxiao01/model_contorl), a genome-scale metabolic model of Ostreococcus sp. 'lucimarinus'. It holds 3 reactions and 1 gene.
The model file names no subsystems; reactions are grouped by the subsystem or pathway that their identifiers have in BiGG, VMH, KEGG or MetaCyc, so a group may be only a fragment of its pathway.

reaction | equation | compartment | EC | gene rule | PMID
NADPH thioredoxin reductase | NADPH + Ox-Thioredoxin → NADP + H+ + Red-Thioredoxin | cytosol_0 | 1.8.1.9 | 28227 | -
NADPH thioredoxin reductase d0 | NADPH + Ox-Thioredoxin → NADP + H+ + Red-Thioredoxin | stroma_0 | 1.8.1.9 | 28227 | -
NADPH thioredoxin reductase m0 | NADPH + Ox-Thioredoxin → NADP + H+ + Red-Thioredoxin | mitochondria_0 | 1.8.1.9 | 28227 | -